AGORA2 Escherichia coli 2861200: Fatty acid biosynthesis
Organism: Escherichia coli 2861200
3 reactions and 2 genes.

reaction | equation | compartment | EC | gene rule | PMID
3-Hydroxy-OPC4-CoA :NAD+ Oxidoreductase | 3-Hydroxy-OPC4-CoA + NAD+ <-> 3-Oxo-OPC4-CoA + H+ + NADH | cytosol | - | EC2861200_RS14100 or EC2861200_RS23155 | -
3-Hydroxy-OPC6-CoA:NAD+ Oxidoreductase | 3-Hydroxy-OPC6-CoA + NAD+ <-> 3-Oxo-OPC6-CoA + H+ + NADH | cytosol | - | EC2861200_RS23155 or EC2861200_RS14100 | -
3-Hydroxy-OPC8-CoA:NAD+ Oxidoreductase | 3-Hydroxy-OPC8-CoA + NAD+ <-> 3-Oxo-OPC8-CoA + H+ + NADH | cytosol | - | EC2861200_RS23155 or EC2861200_RS14100 | -